Glycerolipid metabolism - Hydrogenophaga sp. ANAO-22
KEGG pathway hyda00561
Organism: Hydrogenophaga sp. ANAO-22 (Prokaryotes > Bacteria > Betaproteobacteria > Hydrogenophaga)
The steps and any description are KEGG's general ones. This genome's genes are matched to them by orthology.
Class: Metabolism > Lipid metabolism

[Reactions]
1-Acyl-sn-glycerol 3-phosphate => Phosphatidate. Phosphatidate + CoA <=> 1-Acyl-sn-glycerol 3-phosphate + Acyl-CoA (R02241, EC 2.3.1.51). Catalysed by 1-acyl-sn-glycerol-3-phosphate acyltransferase: ABSY19_10920, ABSY19_19200.
1,2-Diacyl-sn-glycerol => Triacylglycerol. Triacylglycerol + CoA <=> 1,2-Diacyl-sn-glycerol + Acyl-CoA (R02251, EC 2.3.1.20). Catalysed by wax synthase / diacylglycerol O-acyltransferase: ABSY19_17800.
Glycerol => sn-Glycerol 3-phosphate. ATP + Glycerol <=> ADP + sn-Glycerol 3-phosphate (R00847, EC 2.7.1.30). Catalysed by glycerol kinase: glpK (ABSY19_16910).
Acyl phosphate + sn-Glycerol 3-phosphate => 1-Acyl-sn-glycerol 3-phosphate. Acyl phosphate + sn-Glycerol 3-phosphate <=> 1-Acyl-sn-glycerol 3-phosphate + Orthophosphate (R12241, EC 2.3.1.275). Catalysed by acyl phosphate:glycerol-3-phosphate acyltransferase: plsY (ABSY19_06390).
1,2-Diacyl-sn-glycerol => Phosphatidate. ATP + 1,2-Diacyl-sn-glycerol <=> ADP + Phosphatidate (R02240, EC 2.7.1.107). Catalysed by diacylglycerol kinase (ATP): ABSY19_27040.
1,2-Diacyl-sn-glycerol => 1,2-Diacyl-3-alpha-D-glucosyl-sn-glycerol. UDP-glucose + 1,2-Diacyl-sn-glycerol <=> UDP + 1,2-Diacyl-3-alpha-D-glucosyl-sn-glycerol (R10850, EC 2.4.1.337). Catalysed by 1,2-diacylglycerol 3-alpha-glucosyltransferase/glucuronosyltransferase: ABSY19_26810.
Glycerol <=> Glycerone. Glycerol + NAD+ <=> Glycerone + NADH + H+ (R01034, EC 1.1.1.6). Catalysed by glycerol dehydrogenase: ABSY19_07875.
Glycerone => Glycerone phosphate. Phosphoenolpyruvate + Glycerone <=> Pyruvate + Glycerone phosphate (R01012, EC 2.7.1.121). Catalysed by phosphoenolpyruvate---glycerone phosphotransferase subunit DhaK: dhaK (ABSY19_07500); phosphoenolpyruvate---glycerone phosphotransferase subunit DhaL: dhaL (ABSY19_07495).
D-Glycerate => 2-Phospho-D-glycerate. D-Glycerate + ATP <=> 2-Phospho-D-glycerate + ADP (R08572, EC 2.7.1.165). Catalysed by glycerate 2-kinase: ABSY19_07135.
Acyl-[acyl-carrier protein] => Acyl phosphate. Acyl-[acyl-carrier protein] + Orthophosphate <=> Acyl phosphate + Acyl-carrier protein (R12240, EC 2.3.1.274). Catalysed by phosphate acyltransferase: plsX (ABSY19_22040).
